Butirosin and neomycin biosynthesis in Scheffersomyces stipitis (strain ATCC 58785 / CBS 6054 / NBRC 10063 / NRRL Y-11545)
Subsystem of Path2Models BMID000000141041, a genome-scale metabolic model of Scheffersomyces stipitis (strain ATCC 58785 / CBS 6054 / NBRC 10063 / NRRL Y-11545). It holds 1 reaction and 3 genes.
The model assigns no subsystems; reactions are grouped by the KEGG pathway of their KEGG reaction, so a group may be only a fragment of its pathway. Arrows are two-way because the pipeline did not curate directions.

reaction | equation | compartment | EC | gene rule | PMID
ATP:D-glucose 6-phosphotransferase | H(+) + beta-D-glucose 6-phosphate(2-) + ADP ⇌ ATP + D-glucopyranose | intracellular | 2.7.1.1, 2.7.1.2 | HXK1 [PICST_32526] or GLK1 [PICST_73701] or HXK2 [PICST_85453] | -